One subsystem of AGORA2 Helicobacter pylori Hp H 10, a genome-scale metabolic model of Helicobacter pylori Hp H 10, version 2.01: 7 reactions and 6 genes.
Reactions are grouped by the subsystem they have in other AGORA2 strains.

- 2-Deoxy-5-hydroxymethylcytidine-5-diphosphate + ATP ⇌ 2-Deoxy-5-hydroxymethylcytidine-5-triphosphate + ADP in the cytoplasm. ATP:2-deoxy-5-hydroxymethylcytidine-5-diphosphate phosphotransferase, encoded by WP_000813751.1.
- Cytidine + H2O + H+ → Ammonium + Uridine in the cytoplasm. Cytidine Deaminase (EC 3.5.4.5), encoded by AYS21_RS03640.
- Deoxycytidine + H2O + H+ → Deoxyuridine + Ammonium in the cytoplasm. Deoxycytidine Deaminase (EC 3.5.4.5), encoded by AYS21_RS03640.
- dUTP + H2O → dUMP + H+ + Diphosphate in the cytoplasm. DUTP Diphosphatase (EC 3.6.1.-, 3.6.1.23, 3.6.1.9), encoded by WP_000694167.1 or AYS21_RS05075.
- dUMP + H2O → Deoxyuridine + phosphate in the cytoplasm. 5-Nucleotidase (dUMP) (EC 3.1.3.5, 3.1.3.89), encoded by AYS21_RS05405.
- 5,6-dihydrouracil + NAD+ → H+ + NADH + uracil in the cytoplasm. 5, 6-Dihydrouracil:NAD+ Oxidoreductase (EC 1.3.1.1), encoded by WP_000643550.1.
- H+ + NADH + Thymine → 5,6-dihydrothymine + NAD+ in the cytoplasm. 5, 6-Dihydrothymine:NAD+ Oxidoreductase (EC 1.3.1.1), encoded by WP_000643550.1.

Subsystem: Pyrimidine catabolism